arsenic detoxification (mammals) in an organism or community that the file does not name
Subsystem of C_acetobutylicum (DriesClose/Validation-PaRMMoSaHN), a genome-scale metabolic model of an organism or community that the file does not name. It holds 11 reactions and 2 genes.

reaction | equation | compartment | EC | gene rule | PMID
rxn01138_c0: Adenosine:phosphate alpha-D-ribosyltransferase | Phosphate + Adenosine <=> Adenine + Ribose 1-phosphate | cytosol | 2.4.2.1 | BCPNCO_10610 | -
rxn01859_c0: Deoxyadenosine:orthophosphate ribosyltransferase | Phosphate + Deoxyadenosine <=> Adenine + deoxyribose-1-phosphate | cytosol | 2.4.2.1 | BCPNCO_10610 | -
rxn01446_c0: Deoxyguanosine:orthophosphate ribosyltransferase | Phosphate + Deoxyguanosine <=> Guanine + deoxyribose-1-phosphate | cytosol | 2.4.2.2, 2.4.2.4 | BCPNCO_08025 or BCPNCO_10610 | -
rxn01548_c0: guanosine:phosphate alpha-D-ribosyltransferase | Phosphate + Guanosine <=> Ribose 1-phosphate + Guanine | cytosol | 2.4.2.1 | BCPNCO_10610 | -
rxn01358_c0: inosine:phosphate alpha-D-ribosyltransferase | Phosphate + Inosine <=> Ribose 1-phosphate + HYXN | cytosol | 2.4.2.1 | BCPNCO_10610 | -
rxn01985_c0: Deoxyinosine:orthophosphate ribosyltransferase | Phosphate + Deoxyinosine <=> HYXN + deoxyribose-1-phosphate | cytosol | 2.4.2.2, 2.4.2.4 | BCPNCO_08025 or BCPNCO_10610 | -
rxn01799_c0: deoxyuridine:orthophosphate 2-deoxy-D-ribosyltransferase | Phosphate + Deoxyuridine <=> Uracil + deoxyribose-1-phosphate | cytosol | 2.4.2.2, 2.4.2.4 | BCPNCO_08025 or BCPNCO_10610 | -
rxn01684_c0: purine-nucleoside:phosphate ribosyltransferase | Phosphate + Nebularine <=> Ribose 1-phosphate + Purine | cytosol | 2.4.2.1 | BCPNCO_10610 | -
rxn01646_c0: N-Ribosylnicotinamide:orthophosphate ribosyltransferase | Phosphate + N-Ribosylnicotinamide => H+ + Nicotinamide + Ribose 1-phosphate | cytosol | 2.4.2.1 | BCPNCO_10610 | -
rxn01647_c0: Nicotinate D-ribonucleoside:orthophosphate ribosyltransferase | Phosphate + Nicotinate D-ribonucleoside => H+ + Ribose 1-phosphate + Niacin | cytosol | 2.4.2.1 | BCPNCO_10610 | -
rxn01649_c0: Xanthosine:orthophosphate ribosyltransferase | Phosphate + Xanthosine => Ribose 1-phosphate + XAN | cytosol | 2.4.2.1 | BCPNCO_10610 | -

Genes: BCPNCO_10610, BCPNCO_08025